Metabolism of xenobiotics by cytochrome P450 in Gardnerella vaginalis JCP8522
Subsystem of 1261071.4 (emmamglass/bacterialvaginosis_interactions), a genome-scale metabolic model of Gardnerella vaginalis JCP8522. It holds 20 reactions and 2 genes.
The model file names no subsystems; reactions are grouped by the subsystem or pathway that their identifiers have in BiGG, VMH, KEGG or MetaCyc, so a group may be only a fragment of its pathway.
Identifiers like gvg:HMPREF0421_20841 are KEGG genes, often of other species, which seem to stand in for this genome's matching genes.

reaction | equation | compartment | EC | gene rule | PMID
Trichloroethanol:NAD+ oxidoreductase | Chloral hydrate + NADH + H+ <-> Trichloroethanol + H2O + NAD | cytosol | 1.1.1.1 | gvg:HMPREF0421_20841 | -
glutathione-S-transferase | GSH + 2,3-Epoxyaflatoxin B1 <-> Aflatoxin B1exo-8,9-epoxide-GSH | cytosol | 2.5.1.18 | abs:AZOBR_p1130155 | -
1,1-Dichloroethylene-Epoxide:Glutathione S-(Chloroepoxyethyl)Transferase [2-(S-Glutathionyl)Acetyl-Chloride-Forming] | 2,2-Dichlorooxirane + GSH <-> 2-(S-Glutathionyl)acetyl chloride + H+ + Cl- | cytosol | 2.5.1.18 | abs:AZOBR_p1130155 | -
Trichloroethene:Glutathione S-(1,2-Dichlorovinyl)Transferase | TCE + GSH <-> DCVG + H+ + Cl- | cytosol | 2.5.1.18 | abs:AZOBR_p1130155 | -
2-(S-Glutathionyl)Acetyl-Chloride:Glutathione 2-(S-Glutathionyl)Acetyltransferase | GSH + 2-(S-Glutathionyl)acetyl chloride <-> 2-(S-Glutathionyl)acetyl glutathione + H+ + Cl- | cytosol | 2.5.1.18 | abs:AZOBR_p1130155 | -
Chloroacetyl-Chloride:Glutathione S-Chloroacetyltransferase | Chloroacetyl chloride + GSH <-> S-(2-Chloroacetyl)glutathione + H+ + Cl- | cytosol | 2.5.1.18 | abs:AZOBR_p1130155 | -
1-Nitro-5-Hydroxy-6-Glutathionyl-5,6-Dihydronaphthalene Glutathione-Lyase (Epoxide-Forming) | 1-Nitronaphthalene-5,6-oxide + GSH <-> 1-Nitro-5-hydroxy-6-glutathionyl-5,6-dihydronaphthalene | cytosol | 2.5.1.18 | abs:AZOBR_p1130155 | -
1-Nitro-7-Hydroxy-8-Glutathionyl-7,8-Dihydronaphthalene Glutathione-Lyase (Epoxide-Forming) | 1-Nitronaphthalene-7,8-oxide + GSH <-> 1-Nitro-7-hydroxy-8-glutathionyl-7,8-dihydronaphthalene | cytosol | 2.5.1.18 | abs:AZOBR_p1130155 | -
2,3-Dihydro-2-S-Glutathionyl-3-Hydroxy Bromobenzene Glutathione-Lyase (Epoxide-Forming) | Bromobenzene-2,3-oxide + GSH <-> 2,3-Dihydro-2-S-glutathionyl-3-hydroxy bromobenzene | cytosol | 2.5.1.18 | abs:AZOBR_p1130155 | -
7,8-dihydro-7-hydroxy-8-S-glutathionyl-benzo[a]pyrene hydrolase | Benzo[a]pyrene-cis-7,8-dihydrodiol + GSH <-> 7,8-Dihydro-7-hydroxy-8-S-glutathionyl-benzo[a]pyrene + H2O | cytosol | 2.5.1.18 | abs:AZOBR_p1130155 | -
(1S)-Hydroxy-(2S)-Glutathionyl-1,2-Dihydronaphthalene Glutathione-Lyase (Epoxide-Forming) | (1S,2R)-Naphthalene epoxide + GSH <-> (1S)-Hydroxy-(2S)-glutathionyl-1,2-dihydronaphthalene | cytosol | 2.5.1.18 | abs:AZOBR_p1130155 | -
S-(2,2-Dichloro-1-Hydroxy)Ethyl-Glutathione 2,2-Dichloroacetaldehyde-Lyase (Glutathione-Forming) | 2,2-Dichloroacetaldehyde + GSH <-> S-(2,2-Dichloro-1-hydroxy)ethyl glutathione | cytosol | 2.5.1.18 | abs:AZOBR_p1130155 | -
4,5-Dihydro-4-Hydroxy-5-S-Glutathionyl-Benzo[A]Pyrene Glutathione-Lyase (Epoxide-Forming) | Benzo[a]pyrene-4,5-oxide + GSH <-> 4,5-Dihydro-4-hydroxy-5-S-glutathionyl-benzo[a]pyrene | cytosol | 2.5.1.18 | abs:AZOBR_p1130155 | -
2-Bromoacetaldehyde:Glutathione S-(Formylmethyl)Transferase | 2-Bromoacetaldehyde + GSH <-> HBr + S-(Formylmethyl)glutathione + H+ | cytosol | 2.5.1.18 | abs:AZOBR_p1130155 | -
1,2-Dibromoethane:Glutathione Ethylenetransferase | 1,2-Dibromoethane + GSH <-> Glutathione episulfonium ion + H+ + 2 HBr | cytosol | 2.5.1.18 | abs:AZOBR_p1130155 | -
(1R)-Glutathionyl-(2R)-Hydroxy-1,2-Dihydronaphthalene Glutathione-Lyase (Epoxide-Forming) | GSH + (1S,2R)-Naphthalene epoxide <-> (1R)-Glutathionyl-(2R)-hydroxy-1,2-dihydronaphthalene | cytosol | 2.5.1.18 | abs:AZOBR_p1130155 | -
3,4-Dihydro-3-Hydroxy-4-S-Glutathionyl Bromobenzene Glutathione-Lyase (Epoxide-Forming) | Bromobenzene-3,4-oxide + GSH <-> 3,4-Dihydro-3-hydroxy-4-S-glutathionyl bromobenzene | cytosol | 2.5.1.18 | abs:AZOBR_p1130155 | -
1-Nitro-5-Glutathionyl-6-Hydroxy-5,6-Dihydronaphthalene Glutathione-Lyase (Epoxide-Forming) | GSH + 1-Nitronaphthalene-5,6-oxide <-> 1-Nitro-5-glutathionyl-6-hydroxy-5,6-dihydronaphthalene | cytosol | 2.5.1.18 | abs:AZOBR_p1130155 | -
(1R)-Hydroxy-(2R)-Glutathionyl-1,2-Dihydronaphthalene Glutathione-Lyase (Epoxide-Forming) | (1R,2S)-Naphthalene epoxide + GSH <-> (1R)-Hydroxy-(2R)-glutathionyl-1,2-dihydronaphthalene | cytosol | 2.5.1.18 | abs:AZOBR_p1130155 | -
1-Nitro-7-Glutathionyl-8-Hydroxy-7,8-Dihydronaphthalene Glutathione-Lyase (Epoxide-Forming) | GSH + 1-Nitronaphthalene-7,8-oxide <-> 1-Nitro-7-glutathionyl-8-hydroxy-7,8-dihydronaphthalene | cytosol | 2.5.1.18 | abs:AZOBR_p1130155 | -